Pantothenate and CoA biosynthesis in Mobiluncus holmesii ATCC 35242
Subsystem of 887899.3 (emmamglass/ProbioticsAndWomensHealth), a genome-scale metabolic model of Mobiluncus holmesii ATCC 35242. It holds 12 reactions and 12 genes.
The model file names no subsystems; reactions are grouped by the subsystem or pathway that their identifiers have in BiGG, VMH, KEGG or MetaCyc, so a group may be only a fragment of its pathway.
Identifiers like mcu:HMPREF0573_11478 are KEGG genes, often of other species, which seem to stand in for this genome's matching genes.

reaction | equation | compartment | EC | gene rule | PMID
Acetolactate Synthase | 2 Pyruvate + H+ -> ALCTT + CO2 | cytosol | 2.2.1.6 | mcu:HMPREF0573_11478 or mcu:HMPREF0573_11479 | -
2,3-Dihydroxy-3-Methylbutanoate:Nadp+ Oxidoreductase (Isomerizing) | NADPH + H+ + ALCTT <-> 2,3-Dihydroxy-isovalerate + NADP | cytosol | 1.1.1.86 | mcu:HMPREF0573_11480 | -
2,3-Dihydroxy-3-methylbutanoate hydro-lyase | 2,3-Dihydroxy-isovalerate -> H2O + 3-Methyl-2-oxobutanoate | cytosol | 4.2.1.9 | mcu:HMPREF0573_11178 | -
3-CH3-2-OXOBUTANOATE-OH-CH3-XFER-RXN | 3-Methyl-2-oxobutanoate + H2O + 5-10-Methylenetetrahydrofolate <-> 2-Dehydropantoate + Tetrahydrofolate | cytosol | 2.1.2.11 | mcu:HMPREF0573_10036 | -
(R)-Pantoate:NADP+ 2-oxidoreductase | Pantoate + NADP <-> NADPH + H+ + 2-Dehydropantoate | cytosol | 1.1.1.169 | sdz:Asd1617_00381 | -
ATP:pantothenate 4'-phosphotransferase | Pantetheine + ATP <-> Phosphopantetheine + ADP + H+ | cytosol | 2.7.1.33, 2.7.1.34 | mcu:HMPREF0573_10291 | -
Pantetheine-Phosphate Adenylyltransferase | ATP + Phosphopantetheine -> PPi + Dephospho-CoA | cytosol | 2.7.7.3 | mcu:HMPREF0573_11833 | -
Dephospho-Coa Kinase | Dephospho-CoA + ATP -> ADP + CoA + H+ | cytosol | 2.7.1.24 | mcu:HMPREF0573_11675 | -
ATP:pantothenate 4'-phosphotransferase | PAN + ATP <-> 4-phosphopantothenate + ADP + H+ | cytosol | 2.7.1.33 | mcu:HMPREF0573_10291 | -
(R)-4'-Phosphopantothenate:L-Cysteine Ligase | 4-phosphopantothenate + CTP + L-Cysteine -> PPi + CMP + 2 H+ + (R)-4'-Phosphopantothenoyl-L-cysteine | cytosol | 6.3.2.5 | mcu:HMPREF0573_11707 or bra:BRADO0077 | -
ATP:pantothenate 4'-phosphotransferase | N-Pantothenoylcysteine + ATP <-> (R)-4'-Phosphopantothenoyl-L-cysteine + ADP + H+ | cytosol | 2.7.1.33 | mcu:HMPREF0573_10291 | -
N-[(R)-4'-Phosphopantothenoyl]-L-cysteine carboxy-lyase | (R)-4'-Phosphopantothenoyl-L-cysteine + H+ -> CO2 + Phosphopantetheine | cytosol | 4.1.1.36 | mcu:HMPREF0573_11707 or mcu:HMPREF0573_11708 or bra:BRADO0077 | -

Genes: mcu:HMPREF0573_10036, mcu:HMPREF0573_11478, mcu:HMPREF0573_11479, mcu:HMPREF0573_10291, mcu:HMPREF0573_11707, mcu:HMPREF0573_11708, bra:BRADO0077, mcu:HMPREF0573_11480, mcu:HMPREF0573_11675, sdz:Asd1617_00381, mcu:HMPREF0573_11178, mcu:HMPREF0573_11833